Arginine and proline metabolism in Lactobacillus johnsonii
Subsystem of Lactobacillus johnsonii strain 117q (Tjmoutinho/Lactobacillus), a genome-scale metabolic model of Lactobacillus johnsonii. It holds 7 reactions and 5 genes.
The model file names no subsystems; reactions are grouped by the subsystem or pathway that their identifiers have in BiGG, VMH, KEGG or MetaCyc, so a group may be only a fragment of its pathway.

1. L-glutamate 5-semialdehyde dehydratase (spontaneous) (rxn02374_c)
   L-Glutamate5-semialdehyde -> H2O + H+ + 1-Pyrroline-5-carboxylate  (cytosol)

2. gamma-glutamyl-gamma aminobutyric acid dehydrogenase (rxn05127_c), EC 1.2.1.-
   H2O + NADP + gamma-glutamyl-gamma-butyraldehyde -> NADPH + 2 H+ + gamma-Glutamyl-GABA  (cytosol)
   Genes: 33959_._331_._peg_._959

3. carbamoyl-phosphate:N2-acetyl-L-ornithine carbamoyltransferase (rxn05012_c), EC 2.1.3.9
   Carbamoylphosphate + N-Acetylornithine -> Phosphate + H+ + N-Acetyl-L-citrulline  (cytosol)
   Genes: 33959_._331_._peg_._651

4. N2-Acetyl-L-ornithine amidohydrolase (rxn00469_c), EC 3.5.1.14, 3.5.1.16
   H2O + N-Acetylornithine <-> Acetate + Ornithine  (cytosol)
   Genes: 33959_._331_._peg_._48

5. L-ornithine carboxy-lyase (putrescine-forming) (rxn00470_c), EC 4.1.1.17
   Ornithine + H+ -> CO2 + Putrescine  (cytosol)
   Genes: 33959_._331_._peg_._1843 or 33959_._331_._peg_._965

6. 4-aminobutanal:NAD+ 1-oxidoreductase (rxn01851_c), EC 1.2.1.-, 1.2.1.19, 1.2.1.3
   H2O + NAD + 4-Aminobutanal -> NADH + 2 H+ + GABA  (cytosol)
   Genes: 33959_._331_._peg_._959

7. rxn05126 (rxn05126_c), EC 1.2.1.-
   H2O + NAD + gamma-glutamyl-gamma-butyraldehyde -> NADH + 2 H+ + gamma-Glutamyl-GABA  (cytosol)
   Genes: 33959_._331_._peg_._959